ecYeast9_PRESTO (HanhanXioyoge/ECOMAP): Transport (part 24 of 39)
Organism: Saccharomyces cerevisiae S288C
5260 reactions and 573 genes.
The model file names no subsystems; reactions are grouped by the subsystem or pathway that their identifiers have in BiGG, VMH, KEGG or MetaCyc, so a group may be only a fragment of its pathway.

reaction | equation | compartment | EC | gene rule | PMID
r_3781: phosphatidylcholine (1-16:0, 2-16:1) transport, ER membrane-mitochondrial membrane | phosphatidylcholine (1-16:0, 2-16:1) [endoplasmic reticulum membrane] => phosphatidylcholine (1-16:0, 2-16:1) [mitochondrial membrane] | several | - | - | -
r_3877: phosphatidylcholine (1-16:0, 2-16:1) transport, ER membrane-cell envelope | phosphatidylcholine (1-16:0, 2-16:1) [endoplasmic reticulum membrane] => phosphatidylcholine (1-16:0, 2-16:1) [cell envelope] | several | - | - | -
r_3034: PC phospholipase B (1-16:0, 2-16:1), cell envelope | phosphatidylcholine (1-16:0, 2-16:1) [cell envelope] + H2O [cell envelope] + 0.0187541 prot_P39105 [cytoplasm] => H+ [cell envelope] + 1-acylglycerophosphocholine (16:0) [cell envelope] + palmitoleate [cell envelope] | several | 3.1.1.5 | PLB1 | -
r_3104: PC phospholipase D (1-16:0, 2-16:1), cell envelope | H+ [cell envelope] + phosphatidylcholine (1-16:0, 2-16:1) [cell envelope] + H2O [cell envelope] + 0.310202 prot_P36126 [cytoplasm] => choline [cell envelope] + phosphatidate (1-16:0, 2-16:1) [cell envelope] | several | 3.1.4.4 | SPO14 | -
r_3877_REV: phosphatidylcholine (1-16:0, 2-16:1) transport, ER membrane-cell envelope (reversible) | phosphatidylcholine (1-16:0, 2-16:1) [cell envelope] => phosphatidylcholine (1-16:0, 2-16:1) [endoplasmic reticulum membrane] | several | - | - | -
r_3988: phosphatidylcholine (1-16:0, 2-16:1) [endoplasmic reticulum membrane] SLIME rxn | phosphatidylcholine (1-16:0, 2-16:1) [endoplasmic reticulum membrane] => 0.732035 phosphatidylcholine backbone [endoplasmic reticulum membrane] + 0.256429 C16:0 chain [cytoplasm] + 0.254413 C16:1 chain [cytoplasm] | several | - | - | -
r_3784_REV: phosphatidylcholine (1-18:1, 2-16:1) transport, ER membrane-mitochondrial membrane (reversible) | phosphatidylcholine (1-18:1, 2-16:1) [mitochondrial membrane] => phosphatidylcholine (1-18:1, 2-16:1) [endoplasmic reticulum membrane] | several | - | - | -
r_2991: PC (1-18:1, 2-16:1) diacylglycerol (1-16:1, 2-18:1) acyltransferase, ER membrane | diglyceride (1-16:1, 2-18:1) [endoplasmic reticulum membrane] + phosphatidylcholine (1-18:1, 2-16:1) [endoplasmic reticulum membrane] + 6048.08 prot_P40345 [cytoplasm] => triglyceride (1-16:1, 2-18:1, 3-16:1) [endoplasmic reticulum membrane] + 1-acylglycerophosphocholine (18:1) [endoplasmic reticulum membrane] | several | 2.3.1.158 | LRO1 | -
r_3025: PC phospholipase B (1-18:1, 2-16:1), ER membrane | H2O [endoplasmic reticulum membrane] + phosphatidylcholine (1-18:1, 2-16:1) [endoplasmic reticulum membrane] + 0.0489697 prot_Q04958 [cytoplasm] => H+ [endoplasmic reticulum membrane] + palmitoleate [endoplasmic reticulum membrane] + 1-acylglycerophosphocholine (18:1) [endoplasmic reticulum membrane] | several | 3.1.1.5 | NTE1 | -
r_3734: phosphatidylcholine (1-18:1, 2-16:1) transport, ER membrane-lipid particle | phosphatidylcholine (1-18:1, 2-16:1) [endoplasmic reticulum membrane] => phosphatidylcholine (1-18:1, 2-16:1) [lipid particle] | several | - | - | -
r_3319: PC phospholipase A2 (1-18:1, 2-16:1), lipid particle | H2O [lipid particle] + phosphatidylcholine (1-18:1, 2-16:1) [lipid particle] + 2.31972 prot_P36165 [cytoplasm] => H+ [lipid particle] + palmitoleate [lipid particle] + 1-acylglycerophosphocholine (18:1) [lipid particle] | several | 3.1.1.3 | TGL4 | -
r_3734_REV: phosphatidylcholine (1-18:1, 2-16:1) transport, ER membrane-lipid particle (reversible) | phosphatidylcholine (1-18:1, 2-16:1) [lipid particle] => phosphatidylcholine (1-18:1, 2-16:1) [endoplasmic reticulum membrane] | several | - | - | -
r_3784: phosphatidylcholine (1-18:1, 2-16:1) transport, ER membrane-mitochondrial membrane | phosphatidylcholine (1-18:1, 2-16:1) [endoplasmic reticulum membrane] => phosphatidylcholine (1-18:1, 2-16:1) [mitochondrial membrane] | several | - | - | -
r_3880: phosphatidylcholine (1-18:1, 2-16:1) transport, ER membrane-cell envelope | phosphatidylcholine (1-18:1, 2-16:1) [endoplasmic reticulum membrane] => phosphatidylcholine (1-18:1, 2-16:1) [cell envelope] | several | - | - | -
r_3037: PC phospholipase B (1-18:1, 2-16:1), cell envelope | H2O [cell envelope] + phosphatidylcholine (1-18:1, 2-16:1) [cell envelope] + 0.0187541 prot_P39105 [cytoplasm] => H+ [cell envelope] + palmitoleate [cell envelope] + 1-acylglycerophosphocholine (18:1) [cell envelope] | several | 3.1.1.5 | PLB1 | -
r_3107: PC phospholipase D (1-18:1, 2-16:1), cell envelope | H+ [cell envelope] + H2O [cell envelope] + phosphatidylcholine (1-18:1, 2-16:1) [cell envelope] + 0.310202 prot_P36126 [cytoplasm] => choline [cell envelope] + phosphatidate (1-18:1, 2-16:1) [cell envelope] | several | 3.1.4.4 | SPO14 | -
r_3906: phosphatidate (1-18:1, 2-16:1) transport, cell envelope-ER membrane | phosphatidate (1-18:1, 2-16:1) [cell envelope] => phosphatidate (1-18:1, 2-16:1) [endoplasmic reticulum membrane] | several | - | - | -
r_3800: phosphatidate (1-18:1, 2-16:1) transport, ER membrane-Golgi membrane | phosphatidate (1-18:1, 2-16:1) [endoplasmic reticulum membrane] => phosphatidate (1-18:1, 2-16:1) [Golgi membrane] | several | - | - | -
r_2366: PA phosphatase (1-18:1, 2-16:1), Golgi membrane | H2O [Golgi membrane] + phosphatidate (1-18:1, 2-16:1) [Golgi membrane] + 0.758113 prot_Q04396 [cytoplasm] => phosphate [Golgi membrane] + diglyceride (1-18:1, 2-16:1) [Golgi membrane] + 2 H+ [Golgi membrane] | several | 3.1.3.-, 3.1.3.4 | LPP1 | -
r_3800_REV: phosphatidate (1-18:1, 2-16:1) transport, ER membrane-Golgi membrane (reversible) | phosphatidate (1-18:1, 2-16:1) [Golgi membrane] => phosphatidate (1-18:1, 2-16:1) [endoplasmic reticulum membrane] | several | - | - | -
r_3832: phosphatidate (1-18:1, 2-16:1) transport, ER membrane-vacuolar membrane | phosphatidate (1-18:1, 2-16:1) [endoplasmic reticulum membrane] => phosphatidate (1-18:1, 2-16:1) [vacuolar membrane] | several | - | - | -
r_2358: PA phosphatase (1-18:1, 2-16:1), vacuolar membrane | H2O [vacuolar membrane] + phosphatidate (1-18:1, 2-16:1) [vacuolar membrane] + 0.0963013 prot_Q05521 [cytoplasm] => phosphate [vacuolar membrane] + diglyceride (1-18:1, 2-16:1) [vacuolar membrane] + 2 H+ [vacuolar membrane] | several | 3.1.3.4, 3.1.3.81 | DPP1 | -
r_3832_REV: phosphatidate (1-18:1, 2-16:1) transport, ER membrane-vacuolar membrane (reversible) | phosphatidate (1-18:1, 2-16:1) [vacuolar membrane] => phosphatidate (1-18:1, 2-16:1) [endoplasmic reticulum membrane] | several | - | - | -
r_3906_REV: phosphatidate (1-18:1, 2-16:1) transport, cell envelope-ER membrane (reversible) | phosphatidate (1-18:1, 2-16:1) [endoplasmic reticulum membrane] => phosphatidate (1-18:1, 2-16:1) [cell envelope] | several | - | - | -
r_4086: phosphatidate (1-18:1, 2-16:1) [endoplasmic reticulum membrane] SLIME rxn | phosphatidate (1-18:1, 2-16:1) [endoplasmic reticulum membrane] => 0.672924 phosphatidate backbone [endoplasmic reticulum membrane] + 0.254413 C16:1 chain [cytoplasm] + 0.282467 C18:1 chain [cytoplasm] | several | - | - | -
r_3880_REV: phosphatidylcholine (1-18:1, 2-16:1) transport, ER membrane-cell envelope (reversible) | phosphatidylcholine (1-18:1, 2-16:1) [cell envelope] => phosphatidylcholine (1-18:1, 2-16:1) [endoplasmic reticulum membrane] | several | - | - | -
r_3991: phosphatidylcholine (1-18:1, 2-16:1) [endoplasmic reticulum membrane] SLIME rxn | phosphatidylcholine (1-18:1, 2-16:1) [endoplasmic reticulum membrane] => 0.742074 phosphatidylcholine backbone [endoplasmic reticulum membrane] + 0.254413 C16:1 chain [cytoplasm] + 0.282467 C18:1 chain [cytoplasm] | several | - | - | -
r_4149: cardiolipin (1-18:1, 2-16:1, 3-18:1, 4-18:1) [mitochondrial membrane] SLIME rxn | cardiolipin (1-18:1, 2-16:1, 3-18:1, 4-18:1) [mitochondrial membrane] => 1.42997 cardiolipin backbone [mitochondrial membrane] + 0.254413 C16:1 chain [cytoplasm] + 0.8474 C18:1 chain [cytoplasm] | several | - | - | -
r_4148: cardiolipin (1-18:0, 2-16:1, 3-18:1, 4-18:1) [mitochondrial membrane] SLIME rxn | cardiolipin (1-18:0, 2-16:1, 3-18:1, 4-18:1) [mitochondrial membrane] => 1.43198 cardiolipin backbone [mitochondrial membrane] + 0.254413 C16:1 chain [cytoplasm] + 0.284483 C18:0 chain [cytoplasm] + 0.564934 C18:1 chain [cytoplasm] | several | - | - | -
r_4131: cardiolipin (1-16:0, 2-18:1, 3-18:1, 4-16:1) [mitochondrial membrane] SLIME rxn | cardiolipin (1-16:0, 2-18:1, 3-18:1, 4-16:1) [mitochondrial membrane] => 1.40393 cardiolipin backbone [mitochondrial membrane] + 0.256429 C16:0 chain [cytoplasm] + 0.254413 C16:1 chain [cytoplasm] + 0.564934 C18:1 chain [cytoplasm] | several | - | - | -
r_4129: cardiolipin (1-16:0, 2-18:1, 3-16:1, 4-16:1) [mitochondrial membrane] SLIME rxn | cardiolipin (1-16:0, 2-18:1, 3-16:1, 4-16:1) [mitochondrial membrane] => 1.37587 cardiolipin backbone [mitochondrial membrane] + 0.256429 C16:0 chain [cytoplasm] + 0.508826 C16:1 chain [cytoplasm] + 0.282467 C18:1 chain [cytoplasm] | several | - | - | -
r_4147: cardiolipin (1-16:1, 2-16:1, 3-18:1, 4-18:1) [mitochondrial membrane] SLIME rxn | cardiolipin (1-16:1, 2-16:1, 3-18:1, 4-18:1) [mitochondrial membrane] => 1.40191 cardiolipin backbone [mitochondrial membrane] + 0.508826 C16:1 chain [cytoplasm] + 0.564934 C18:1 chain [cytoplasm] | several | - | - | -
r_4119: cardiolipin (1-18:0, 2-16:1, 3-18:1, 4-16:1) [mitochondrial membrane] SLIME rxn | cardiolipin (1-18:0, 2-16:1, 3-18:1, 4-16:1) [mitochondrial membrane] => 1.40393 cardiolipin backbone [mitochondrial membrane] + 0.508826 C16:1 chain [cytoplasm] + 0.284483 C18:0 chain [cytoplasm] + 0.282467 C18:1 chain [cytoplasm] | several | - | - | -
r_4117: cardiolipin (1-18:0, 2-16:1, 3-16:1, 4-16:1) [mitochondrial membrane] SLIME rxn | cardiolipin (1-18:0, 2-16:1, 3-16:1, 4-16:1) [mitochondrial membrane] => 1.37587 cardiolipin backbone [mitochondrial membrane] + 0.763239 C16:1 chain [cytoplasm] + 0.284483 C18:0 chain [cytoplasm] | several | - | - | -
r_4146: cardiolipin (1-16:0, 2-16:1, 3-18:1, 4-18:1) [mitochondrial membrane] SLIME rxn | cardiolipin (1-16:0, 2-16:1, 3-18:1, 4-18:1) [mitochondrial membrane] => 1.40393 cardiolipin backbone [mitochondrial membrane] + 0.256429 C16:0 chain [cytoplasm] + 0.254413 C16:1 chain [cytoplasm] + 0.564934 C18:1 chain [cytoplasm] | several | - | - | -
r_4145: cardiolipin (1-18:1, 2-18:1, 3-16:1, 4-18:1) [mitochondrial membrane] SLIME rxn | cardiolipin (1-18:1, 2-18:1, 3-16:1, 4-18:1) [mitochondrial membrane] => 1.42997 cardiolipin backbone [mitochondrial membrane] + 0.254413 C16:1 chain [cytoplasm] + 0.8474 C18:1 chain [cytoplasm] | several | - | - | -
r_4144: cardiolipin (1-18:1, 2-18:1, 3-16:0, 4-18:1) [mitochondrial membrane] SLIME rxn | cardiolipin (1-18:1, 2-18:1, 3-16:0, 4-18:1) [mitochondrial membrane] => 1.434 cardiolipin backbone [mitochondrial membrane] + 0.256429 C16:0 chain [cytoplasm] + 0.8474 C18:1 chain [cytoplasm] | several | - | - | -
r_4107: cardiolipin (1-16:0, 2-16:1, 3-18:1, 4-16:1) [mitochondrial membrane] SLIME rxn | cardiolipin (1-16:0, 2-16:1, 3-18:1, 4-16:1) [mitochondrial membrane] => 1.37587 cardiolipin backbone [mitochondrial membrane] + 0.256429 C16:0 chain [cytoplasm] + 0.508826 C16:1 chain [cytoplasm] + 0.282467 C18:1 chain [cytoplasm] | several | - | - | -
r_4105: cardiolipin (1-16:0, 2-16:1, 3-16:1, 4-16:1) [mitochondrial membrane] SLIME rxn | cardiolipin (1-16:0, 2-16:1, 3-16:1, 4-16:1) [mitochondrial membrane] => 1.34782 cardiolipin backbone [mitochondrial membrane] + 0.256429 C16:0 chain [cytoplasm] + 0.763239 C16:1 chain [cytoplasm] | several | - | - | -
r_4138: cardiolipin (1-16:1, 2-18:1, 3-16:0, 4-18:1) [mitochondrial membrane] SLIME rxn | cardiolipin (1-16:1, 2-18:1, 3-16:0, 4-18:1) [mitochondrial membrane] => 1.40594 cardiolipin backbone [mitochondrial membrane] + 0.256429 C16:0 chain [cytoplasm] + 0.254413 C16:1 chain [cytoplasm] + 0.564934 C18:1 chain [cytoplasm] | several | - | - | -
r_4139: cardiolipin (1-16:1, 2-18:1, 3-16:1, 4-18:1) [mitochondrial membrane] SLIME rxn | cardiolipin (1-16:1, 2-18:1, 3-16:1, 4-18:1) [mitochondrial membrane] => 1.40191 cardiolipin backbone [mitochondrial membrane] + 0.508826 C16:1 chain [cytoplasm] + 0.564934 C18:1 chain [cytoplasm] | several | - | - | -
r_4143: cardiolipin (1-18:1, 2-18:1, 3-18:1, 4-16:1) [mitochondrial membrane] SLIME rxn | cardiolipin (1-18:1, 2-18:1, 3-18:1, 4-16:1) [mitochondrial membrane] => 1.42997 cardiolipin backbone [mitochondrial membrane] + 0.254413 C16:1 chain [cytoplasm] + 0.8474 C18:1 chain [cytoplasm] | several | - | - | -
r_4142: cardiolipin (1-18:1, 2-18:1, 3-18:0, 4-16:1) [mitochondrial membrane] SLIME rxn | cardiolipin (1-18:1, 2-18:1, 3-18:0, 4-16:1) [mitochondrial membrane] => 1.434 cardiolipin backbone [mitochondrial membrane] + 0.254413 C16:1 chain [cytoplasm] + 0.284483 C18:0 chain [cytoplasm] + 0.564934 C18:1 chain [cytoplasm] | several | - | - | -
r_4141: cardiolipin (1-18:1, 2-18:1, 3-16:1, 4-16:1) [mitochondrial membrane] SLIME rxn | cardiolipin (1-18:1, 2-18:1, 3-16:1, 4-16:1) [mitochondrial membrane] => 1.40191 cardiolipin backbone [mitochondrial membrane] + 0.508826 C16:1 chain [cytoplasm] + 0.564934 C18:1 chain [cytoplasm] | several | - | - | -
r_4140: cardiolipin (1-18:1, 2-18:1, 3-16:0, 4-16:1) [mitochondrial membrane] SLIME rxn | cardiolipin (1-18:1, 2-18:1, 3-16:0, 4-16:1) [mitochondrial membrane] => 1.40594 cardiolipin backbone [mitochondrial membrane] + 0.256429 C16:0 chain [cytoplasm] + 0.254413 C16:1 chain [cytoplasm] + 0.564934 C18:1 chain [cytoplasm] | several | - | - | -
r_4137: cardiolipin (1-16:1, 2-18:1, 3-18:1, 4-16:1) [mitochondrial membrane] SLIME rxn | cardiolipin (1-16:1, 2-18:1, 3-18:1, 4-16:1) [mitochondrial membrane] => 1.40191 cardiolipin backbone [mitochondrial membrane] + 0.508826 C16:1 chain [cytoplasm] + 0.564934 C18:1 chain [cytoplasm] | several | - | - | -
r_4135: cardiolipin (1-16:1, 2-18:1, 3-16:1, 4-16:1) [mitochondrial membrane] SLIME rxn | cardiolipin (1-16:1, 2-18:1, 3-16:1, 4-16:1) [mitochondrial membrane] => 1.37386 cardiolipin backbone [mitochondrial membrane] + 0.763239 C16:1 chain [cytoplasm] + 0.282467 C18:1 chain [cytoplasm] | several | - | - | -
r_4126: cardiolipin (1-18:1, 2-16:1, 3-16:0, 4-18:1) [mitochondrial membrane] SLIME rxn | cardiolipin (1-18:1, 2-16:1, 3-16:0, 4-18:1) [mitochondrial membrane] => 1.40594 cardiolipin backbone [mitochondrial membrane] + 0.256429 C16:0 chain [cytoplasm] + 0.254413 C16:1 chain [cytoplasm] + 0.564934 C18:1 chain [cytoplasm] | several | - | - | -
r_4114: cardiolipin (1-16:1, 2-16:1, 3-16:0, 4-18:1) [mitochondrial membrane] SLIME rxn | cardiolipin (1-16:1, 2-16:1, 3-16:0, 4-18:1) [mitochondrial membrane] => 1.37789 cardiolipin backbone [mitochondrial membrane] + 0.256429 C16:0 chain [cytoplasm] + 0.508826 C16:1 chain [cytoplasm] + 0.282467 C18:1 chain [cytoplasm] | several | - | - | -
r_4115: cardiolipin (1-16:1, 2-16:1, 3-16:1, 4-18:1) [mitochondrial membrane] SLIME rxn | cardiolipin (1-16:1, 2-16:1, 3-16:1, 4-18:1) [mitochondrial membrane] => 1.37386 cardiolipin backbone [mitochondrial membrane] + 0.763239 C16:1 chain [cytoplasm] + 0.282467 C18:1 chain [cytoplasm] | several | - | - | -
r_4124: cardiolipin (1-18:1, 2-16:1, 3-18:0, 4-16:1) [mitochondrial membrane] SLIME rxn | cardiolipin (1-18:1, 2-16:1, 3-18:0, 4-16:1) [mitochondrial membrane] => 1.40594 cardiolipin backbone [mitochondrial membrane] + 0.508826 C16:1 chain [cytoplasm] + 0.284483 C18:0 chain [cytoplasm] + 0.282467 C18:1 chain [cytoplasm] | several | - | - | -
r_4112: cardiolipin (1-16:1, 2-16:1, 3-18:0, 4-16:1) [mitochondrial membrane] SLIME rxn | cardiolipin (1-16:1, 2-16:1, 3-18:0, 4-16:1) [mitochondrial membrane] => 1.37789 cardiolipin backbone [mitochondrial membrane] + 0.763239 C16:1 chain [cytoplasm] + 0.284483 C18:0 chain [cytoplasm] | several | - | - | -
r_4122: cardiolipin (1-18:1, 2-16:1, 3-16:0, 4-16:1) [mitochondrial membrane] SLIME rxn | cardiolipin (1-18:1, 2-16:1, 3-16:0, 4-16:1) [mitochondrial membrane] => 1.37789 cardiolipin backbone [mitochondrial membrane] + 0.256429 C16:0 chain [cytoplasm] + 0.508826 C16:1 chain [cytoplasm] + 0.282467 C18:1 chain [cytoplasm] | several | - | - | -
r_4127: cardiolipin (1-18:1, 2-16:1, 3-16:1, 4-18:1) [mitochondrial membrane] SLIME rxn | cardiolipin (1-18:1, 2-16:1, 3-16:1, 4-18:1) [mitochondrial membrane] => 1.40191 cardiolipin backbone [mitochondrial membrane] + 0.508826 C16:1 chain [cytoplasm] + 0.564934 C18:1 chain [cytoplasm] | several | - | - | -
r_4113: cardiolipin (1-16:1, 2-16:1, 3-18:1, 4-16:1) [mitochondrial membrane] SLIME rxn | cardiolipin (1-16:1, 2-16:1, 3-18:1, 4-16:1) [mitochondrial membrane] => 1.37386 cardiolipin backbone [mitochondrial membrane] + 0.763239 C16:1 chain [cytoplasm] + 0.282467 C18:1 chain [cytoplasm] | several | - | - | -
r_4111: cardiolipin (1-16:1, 2-16:1, 3-16:1, 4-16:1) [mitochondrial membrane] SLIME rxn | cardiolipin (1-16:1, 2-16:1, 3-16:1, 4-16:1) [mitochondrial membrane] => 1.3458 cardiolipin backbone [mitochondrial membrane] + 1.01765 C16:1 chain [cytoplasm] | several | - | - | -
r_4125: cardiolipin (1-18:1, 2-16:1, 3-18:1, 4-16:1) [mitochondrial membrane] SLIME rxn | cardiolipin (1-18:1, 2-16:1, 3-18:1, 4-16:1) [mitochondrial membrane] => 1.40191 cardiolipin backbone [mitochondrial membrane] + 0.508826 C16:1 chain [cytoplasm] + 0.564934 C18:1 chain [cytoplasm] | several | - | - | -
r_4123: cardiolipin (1-18:1, 2-16:1, 3-16:1, 4-16:1) [mitochondrial membrane] SLIME rxn | cardiolipin (1-18:1, 2-16:1, 3-16:1, 4-16:1) [mitochondrial membrane] => 1.37386 cardiolipin backbone [mitochondrial membrane] + 0.763239 C16:1 chain [cytoplasm] + 0.282467 C18:1 chain [cytoplasm] | several | - | - | -
r_3559_REV: diglyceride (1-16:1, 2-18:1) transport, cytoplasm-ER membrane (reversible) | diglyceride (1-16:1, 2-18:1) [endoplasmic reticulum membrane] => diglyceride (1-16:1, 2-18:1) [cytoplasm] | several | - | - | -
r_3593: diglyceride (1-16:1, 2-18:1) transport, cytoplasm-lipid particle | diglyceride (1-16:1, 2-18:1) [cytoplasm] => diglyceride (1-16:1, 2-18:1) [lipid particle] | several | - | - | -
r_3645_REV: diglyceride (1-16:1, 2-18:1) transport, nucleus-cytoplasm (reversible) | diglyceride (1-16:1, 2-18:1) [cytoplasm] => diglyceride (1-16:1, 2-18:1) [nucleus] | several | - | - | -
r_3645: diglyceride (1-16:1, 2-18:1) transport, nucleus-cytoplasm | diglyceride (1-16:1, 2-18:1) [nucleus] => diglyceride (1-16:1, 2-18:1) [cytoplasm] | several | - | - | -
r_3677_REV: diglyceride (1-16:1, 2-18:1) transport, mitochondrial membrane-cytoplasm (reversible) | diglyceride (1-16:1, 2-18:1) [cytoplasm] => diglyceride (1-16:1, 2-18:1) [mitochondrial membrane] | several | - | - | -
r_3677: diglyceride (1-16:1, 2-18:1) transport, mitochondrial membrane-cytoplasm | diglyceride (1-16:1, 2-18:1) [mitochondrial membrane] => diglyceride (1-16:1, 2-18:1) [cytoplasm] | several | - | - | -
r_3794: diglyceride (1-16:1, 2-18:1) transport, ER membrane-Golgi membrane | diglyceride (1-16:1, 2-18:1) [endoplasmic reticulum membrane] => diglyceride (1-16:1, 2-18:1) [Golgi membrane] | several | - | - | -
r_4091: diglyceride (1-16:1, 2-18:1) [endoplasmic reticulum membrane] SLIME rxn | diglyceride (1-16:1, 2-18:1) [endoplasmic reticulum membrane] => 0.592944 diglyceride backbone [endoplasmic reticulum membrane] + 0.254413 C16:1 chain [cytoplasm] + 0.282467 C18:1 chain [cytoplasm] | several | - | - | -
r_3742: phosphatidylethanolamine (1-18:1, 2-16:1) transport, ER membrane-lipid particle | phosphatidylethanolamine (1-18:1, 2-16:1) [endoplasmic reticulum membrane] => phosphatidylethanolamine (1-18:1, 2-16:1) [lipid particle] | several | - | - | -
r_3327: PE phospholipase A2 (1-18:1, 2-16:1), lipid particle | H2O [lipid particle] + phosphatidylethanolamine (1-18:1, 2-16:1) [lipid particle] + 2.31972 prot_P36165 [cytoplasm] => H+ [lipid particle] + palmitoleate [lipid particle] + 1-acylglycerophosphoethanolamine (18:1) [lipid particle] | several | 3.1.1.3 | TGL4 | -
r_3742_REV: phosphatidylethanolamine (1-18:1, 2-16:1) transport, ER membrane-lipid particle (reversible) | phosphatidylethanolamine (1-18:1, 2-16:1) [lipid particle] => phosphatidylethanolamine (1-18:1, 2-16:1) [endoplasmic reticulum membrane] | several | - | - | -
r_3776_REV: phosphatidylethanolamine (1-18:1, 2-16:1) transport, mitochondrial membrane-ER membrane (reversible) | phosphatidylethanolamine (1-18:1, 2-16:1) [endoplasmic reticulum membrane] => phosphatidylethanolamine (1-18:1, 2-16:1) [mitochondrial membrane] | several | - | - | -
r_3776: phosphatidylethanolamine (1-18:1, 2-16:1) transport, mitochondrial membrane-ER membrane | phosphatidylethanolamine (1-18:1, 2-16:1) [mitochondrial membrane] => phosphatidylethanolamine (1-18:1, 2-16:1) [endoplasmic reticulum membrane] | several | - | - | -
r_3824_REV: phosphatidylethanolamine (1-18:1, 2-16:1) transport, Golgi membrane-ER membrane (reversible) | phosphatidylethanolamine (1-18:1, 2-16:1) [endoplasmic reticulum membrane] + 0.137339 prot_P39524 [cytoplasm] => phosphatidylethanolamine (1-18:1, 2-16:1) [Golgi membrane] | several | - | DRS2 | -
r_3824: phosphatidylethanolamine (1-18:1, 2-16:1) transport, Golgi membrane-ER membrane | phosphatidylethanolamine (1-18:1, 2-16:1) [Golgi membrane] + 0.137339 prot_P39524 [cytoplasm] => phosphatidylethanolamine (1-18:1, 2-16:1) [endoplasmic reticulum membrane] | several | - | DRS2 | -
r_3856_REV: phosphatidylethanolamine (1-18:1, 2-16:1) transport, vacuolar membrane-ER membrane (reversible) | phosphatidylethanolamine (1-18:1, 2-16:1) [endoplasmic reticulum membrane] => phosphatidylethanolamine (1-18:1, 2-16:1) [vacuolar membrane] | several | - | - | -
r_3856: phosphatidylethanolamine (1-18:1, 2-16:1) transport, vacuolar membrane-ER membrane | phosphatidylethanolamine (1-18:1, 2-16:1) [vacuolar membrane] => phosphatidylethanolamine (1-18:1, 2-16:1) [endoplasmic reticulum membrane] | several | - | - | -
r_3888: phosphatidylethanolamine (1-18:1, 2-16:1) transport, ER membrane-cell envelope | phosphatidylethanolamine (1-18:1, 2-16:1) [endoplasmic reticulum membrane] + 0.137339 prot_P39524 [cytoplasm] => phosphatidylethanolamine (1-18:1, 2-16:1) [cell envelope] | several | - | DRS2 | -
r_3049_EXP_1: PE phospholipase B (1-18:1, 2-16:1), cell envelope | H2O [cell envelope] + phosphatidylethanolamine (1-18:1, 2-16:1) [cell envelope] + 0.0197454 prot_Q03674 [cytoplasm] => H+ [cell envelope] + palmitoleate [cell envelope] + 1-acylglycerophosphoethanolamine (18:1) [cell envelope] | several | 3.1.1.5 | PLB2 | -
r_3049_EXP_2: PE phospholipase B (1-18:1, 2-16:1), cell envelope | H2O [cell envelope] + phosphatidylethanolamine (1-18:1, 2-16:1) [cell envelope] + 0.0187541 prot_P39105 [cytoplasm] => H+ [cell envelope] + palmitoleate [cell envelope] + 1-acylglycerophosphoethanolamine (18:1) [cell envelope] | several | 3.1.1.5 | PLB1 | -
r_3888_REV: phosphatidylethanolamine (1-18:1, 2-16:1) transport, ER membrane-cell envelope (reversible) | phosphatidylethanolamine (1-18:1, 2-16:1) [cell envelope] + 0.137339 prot_P39524 [cytoplasm] => phosphatidylethanolamine (1-18:1, 2-16:1) [endoplasmic reticulum membrane] | several | - | DRS2 | -
r_4000: phosphatidylethanolamine (1-18:1, 2-16:1) [endoplasmic reticulum membrane] SLIME rxn | phosphatidylethanolamine (1-18:1, 2-16:1) [endoplasmic reticulum membrane] => 0.715992 phosphatidylethanolamine backbone [endoplasmic reticulum membrane] + 0.254413 C16:1 chain [cytoplasm] + 0.282467 C18:1 chain [cytoplasm] | several | - | - | -
r_3740: phosphatidylethanolamine (1-16:1, 2-16:1) transport, ER membrane-lipid particle | phosphatidylethanolamine (1-16:1, 2-16:1) [endoplasmic reticulum membrane] => phosphatidylethanolamine (1-16:1, 2-16:1) [lipid particle] | several | - | - | -
r_3325: PE phospholipase A2 (1-16:1, 2-16:1), lipid particle | H2O [lipid particle] + phosphatidylethanolamine (1-16:1, 2-16:1) [lipid particle] + 2.31972 prot_P36165 [cytoplasm] => H+ [lipid particle] + palmitoleate [lipid particle] + 1-acylglycerophosphoethanolamine (16:1) [lipid particle] | several | 3.1.1.3 | TGL4 | -
r_3740_REV: phosphatidylethanolamine (1-16:1, 2-16:1) transport, ER membrane-lipid particle (reversible) | phosphatidylethanolamine (1-16:1, 2-16:1) [lipid particle] => phosphatidylethanolamine (1-16:1, 2-16:1) [endoplasmic reticulum membrane] | several | - | - | -
r_3774_REV: phosphatidylethanolamine (1-16:1, 2-16:1) transport, mitochondrial membrane-ER membrane (reversible) | phosphatidylethanolamine (1-16:1, 2-16:1) [endoplasmic reticulum membrane] => phosphatidylethanolamine (1-16:1, 2-16:1) [mitochondrial membrane] | several | - | - | -
r_3774: phosphatidylethanolamine (1-16:1, 2-16:1) transport, mitochondrial membrane-ER membrane | phosphatidylethanolamine (1-16:1, 2-16:1) [mitochondrial membrane] => phosphatidylethanolamine (1-16:1, 2-16:1) [endoplasmic reticulum membrane] | several | - | - | -
r_3822_REV: phosphatidylethanolamine (1-16:1, 2-16:1) transport, Golgi membrane-ER membrane (reversible) | phosphatidylethanolamine (1-16:1, 2-16:1) [endoplasmic reticulum membrane] + 0.137339 prot_P39524 [cytoplasm] => phosphatidylethanolamine (1-16:1, 2-16:1) [Golgi membrane] | several | - | DRS2 | -
r_3822: phosphatidylethanolamine (1-16:1, 2-16:1) transport, Golgi membrane-ER membrane | phosphatidylethanolamine (1-16:1, 2-16:1) [Golgi membrane] + 0.137339 prot_P39524 [cytoplasm] => phosphatidylethanolamine (1-16:1, 2-16:1) [endoplasmic reticulum membrane] | several | - | DRS2 | -
r_3854_REV: phosphatidylethanolamine (1-16:1, 2-16:1) transport, vacuolar membrane-ER membrane (reversible) | phosphatidylethanolamine (1-16:1, 2-16:1) [endoplasmic reticulum membrane] => phosphatidylethanolamine (1-16:1, 2-16:1) [vacuolar membrane] | several | - | - | -
r_3854: phosphatidylethanolamine (1-16:1, 2-16:1) transport, vacuolar membrane-ER membrane | phosphatidylethanolamine (1-16:1, 2-16:1) [vacuolar membrane] => phosphatidylethanolamine (1-16:1, 2-16:1) [endoplasmic reticulum membrane] | several | - | - | -
r_3886: phosphatidylethanolamine (1-16:1, 2-16:1) transport, ER membrane-cell envelope | phosphatidylethanolamine (1-16:1, 2-16:1) [endoplasmic reticulum membrane] + 0.137339 prot_P39524 [cytoplasm] => phosphatidylethanolamine (1-16:1, 2-16:1) [cell envelope] | several | - | DRS2 | -
r_3047_EXP_1: PE phospholipase B (1-16:1, 2-16:1), cell envelope | H2O [cell envelope] + phosphatidylethanolamine (1-16:1, 2-16:1) [cell envelope] + 0.0197454 prot_Q03674 [cytoplasm] => H+ [cell envelope] + palmitoleate [cell envelope] + 1-acylglycerophosphoethanolamine (16:1) [cell envelope] | several | 3.1.1.5 | PLB2 | -
r_3047_EXP_2: PE phospholipase B (1-16:1, 2-16:1), cell envelope | H2O [cell envelope] + phosphatidylethanolamine (1-16:1, 2-16:1) [cell envelope] + 0.0187541 prot_P39105 [cytoplasm] => H+ [cell envelope] + palmitoleate [cell envelope] + 1-acylglycerophosphoethanolamine (16:1) [cell envelope] | several | 3.1.1.5 | PLB1 | -
r_3886_REV: phosphatidylethanolamine (1-16:1, 2-16:1) transport, ER membrane-cell envelope (reversible) | phosphatidylethanolamine (1-16:1, 2-16:1) [cell envelope] + 0.137339 prot_P39524 [cytoplasm] => phosphatidylethanolamine (1-16:1, 2-16:1) [endoplasmic reticulum membrane] | several | - | DRS2 | -
r_3998: phosphatidylethanolamine (1-16:1, 2-16:1) [endoplasmic reticulum membrane] SLIME rxn | phosphatidylethanolamine (1-16:1, 2-16:1) [endoplasmic reticulum membrane] => 0.687939 phosphatidylethanolamine backbone [endoplasmic reticulum membrane] + 0.508826 C16:1 chain [cytoplasm] | several | - | - | -
r_3739: phosphatidylethanolamine (1-16:0, 2-16:1) transport, ER membrane-lipid particle | phosphatidylethanolamine (1-16:0, 2-16:1) [endoplasmic reticulum membrane] => phosphatidylethanolamine (1-16:0, 2-16:1) [lipid particle] | several | - | - | -
r_3324: PE phospholipase A2 (1-16:0, 2-16:1), lipid particle | H2O [lipid particle] + phosphatidylethanolamine (1-16:0, 2-16:1) [lipid particle] + 2.31972 prot_P36165 [cytoplasm] => H+ [lipid particle] + palmitoleate [lipid particle] + 1-acylglycerophosphoethanolamine (16:0) [lipid particle] | several | 3.1.1.3 | TGL4 | -
r_3739_REV: phosphatidylethanolamine (1-16:0, 2-16:1) transport, ER membrane-lipid particle (reversible) | phosphatidylethanolamine (1-16:0, 2-16:1) [lipid particle] => phosphatidylethanolamine (1-16:0, 2-16:1) [endoplasmic reticulum membrane] | several | - | - | -
r_3773_REV: phosphatidylethanolamine (1-16:0, 2-16:1) transport, mitochondrial membrane-ER membrane (reversible) | phosphatidylethanolamine (1-16:0, 2-16:1) [endoplasmic reticulum membrane] => phosphatidylethanolamine (1-16:0, 2-16:1) [mitochondrial membrane] | several | - | - | -
r_3821_REV: phosphatidylethanolamine (1-16:0, 2-16:1) transport, Golgi membrane-ER membrane (reversible) | phosphatidylethanolamine (1-16:0, 2-16:1) [endoplasmic reticulum membrane] + 0.137339 prot_P39524 [cytoplasm] => phosphatidylethanolamine (1-16:0, 2-16:1) [Golgi membrane] | several | - | DRS2 | -
r_3821: phosphatidylethanolamine (1-16:0, 2-16:1) transport, Golgi membrane-ER membrane | phosphatidylethanolamine (1-16:0, 2-16:1) [Golgi membrane] + 0.137339 prot_P39524 [cytoplasm] => phosphatidylethanolamine (1-16:0, 2-16:1) [endoplasmic reticulum membrane] | several | - | DRS2 | -
r_3853_REV: phosphatidylethanolamine (1-16:0, 2-16:1) transport, vacuolar membrane-ER membrane (reversible) | phosphatidylethanolamine (1-16:0, 2-16:1) [endoplasmic reticulum membrane] => phosphatidylethanolamine (1-16:0, 2-16:1) [vacuolar membrane] | several | - | - | -
r_3853: phosphatidylethanolamine (1-16:0, 2-16:1) transport, vacuolar membrane-ER membrane | phosphatidylethanolamine (1-16:0, 2-16:1) [vacuolar membrane] => phosphatidylethanolamine (1-16:0, 2-16:1) [endoplasmic reticulum membrane] | several | - | - | -
r_3885: phosphatidylethanolamine (1-16:0, 2-16:1) transport, ER membrane-cell envelope | phosphatidylethanolamine (1-16:0, 2-16:1) [endoplasmic reticulum membrane] + 0.137339 prot_P39524 [cytoplasm] => phosphatidylethanolamine (1-16:0, 2-16:1) [cell envelope] | several | - | DRS2 | -
r_3046_EXP_1: PE phospholipase B (1-16:0, 2-16:1), cell envelope | H2O [cell envelope] + phosphatidylethanolamine (1-16:0, 2-16:1) [cell envelope] + 0.0197454 prot_Q03674 [cytoplasm] => H+ [cell envelope] + palmitoleate [cell envelope] + 1-acylglycerophosphoethanolamine (16:0) [cell envelope] | several | 3.1.1.5 | PLB2 | -
r_3046_EXP_2: PE phospholipase B (1-16:0, 2-16:1), cell envelope | H2O [cell envelope] + phosphatidylethanolamine (1-16:0, 2-16:1) [cell envelope] + 0.0187541 prot_P39105 [cytoplasm] => H+ [cell envelope] + palmitoleate [cell envelope] + 1-acylglycerophosphoethanolamine (16:0) [cell envelope] | several | 3.1.1.5 | PLB1 | -
r_3885_REV: phosphatidylethanolamine (1-16:0, 2-16:1) transport, ER membrane-cell envelope (reversible) | phosphatidylethanolamine (1-16:0, 2-16:1) [cell envelope] + 0.137339 prot_P39524 [cytoplasm] => phosphatidylethanolamine (1-16:0, 2-16:1) [endoplasmic reticulum membrane] | several | - | DRS2 | -
r_3997: phosphatidylethanolamine (1-16:0, 2-16:1) [endoplasmic reticulum membrane] SLIME rxn | phosphatidylethanolamine (1-16:0, 2-16:1) [endoplasmic reticulum membrane] => 0.689954 phosphatidylethanolamine backbone [endoplasmic reticulum membrane] + 0.256429 C16:0 chain [cytoplasm] + 0.254413 C16:1 chain [cytoplasm] | several | - | - | -
r_3292_EXP_3: TAG lipase (1-18:1, 2-18:1, 3-16:0), lipid particle | triglyceride (1-18:1, 2-18:1, 3-16:0) [lipid particle] + H2O [lipid particle] + 1.66244 prot_P40308 [cytoplasm] => H+ [lipid particle] + palmitate [lipid particle] + diglyceride (1-18:1, 2-18:1) [lipid particle] | several | 3.1.1.-, 3.1.1.3 | TGL3 | -
r_3292_EXP_4: TAG lipase (1-18:1, 2-18:1, 3-16:0), lipid particle | triglyceride (1-18:1, 2-18:1, 3-16:0) [lipid particle] + H2O [lipid particle] + 1.91319 prot_Q12043 [cytoplasm] => H+ [lipid particle] + palmitate [lipid particle] + diglyceride (1-18:1, 2-18:1) [lipid particle] | several | 3.1.1.-, 3.1.1.3 | TGL5 | -
r_3713_REV: TAG (1-18:1, 2-18:1, 3-16:0) transport, ER membrane-lipid particle (reversible) | triglyceride (1-18:1, 2-18:1, 3-16:0) [lipid particle] => triglyceride (1-18:1, 2-18:1, 3-16:0) [endoplasmic reticulum membrane] | several | - | - | -
r_3288_EXP_3: TAG lipase (1-18:0, 2-18:1, 3-16:0), lipid particle | triglyceride (1-18:0, 2-18:1, 3-16:0) [lipid particle] + H2O [lipid particle] + 1.66244 prot_P40308 [cytoplasm] => H+ [lipid particle] + palmitate [lipid particle] + diglyceride (1-18:0, 2-18:1) [lipid particle] | several | 3.1.1.-, 3.1.1.3 | TGL3 | -
r_3288_EXP_4: TAG lipase (1-18:0, 2-18:1, 3-16:0), lipid particle | triglyceride (1-18:0, 2-18:1, 3-16:0) [lipid particle] + H2O [lipid particle] + 1.91319 prot_Q12043 [cytoplasm] => H+ [lipid particle] + palmitate [lipid particle] + diglyceride (1-18:0, 2-18:1) [lipid particle] | several | 3.1.1.-, 3.1.1.3 | TGL5 | -
r_3709_REV: TAG (1-18:0, 2-18:1, 3-16:0) transport, ER membrane-lipid particle (reversible) | triglyceride (1-18:0, 2-18:1, 3-16:0) [lipid particle] => triglyceride (1-18:0, 2-18:1, 3-16:0) [endoplasmic reticulum membrane] | several | - | - | -
r_3555_REV: diglyceride (1-16:1, 2-16:1) transport, cytoplasm-ER membrane (reversible) | diglyceride (1-16:1, 2-16:1) [endoplasmic reticulum membrane] => diglyceride (1-16:1, 2-16:1) [cytoplasm] | several | - | - | -
r_3589: diglyceride (1-16:1, 2-16:1) transport, cytoplasm-lipid particle | diglyceride (1-16:1, 2-16:1) [cytoplasm] => diglyceride (1-16:1, 2-16:1) [lipid particle] | several | - | - | -
r_3641_REV: diglyceride (1-16:1, 2-16:1) transport, nucleus-cytoplasm (reversible) | diglyceride (1-16:1, 2-16:1) [cytoplasm] => diglyceride (1-16:1, 2-16:1) [nucleus] | several | - | - | -
r_3641: diglyceride (1-16:1, 2-16:1) transport, nucleus-cytoplasm | diglyceride (1-16:1, 2-16:1) [nucleus] => diglyceride (1-16:1, 2-16:1) [cytoplasm] | several | - | - | -
r_3673_REV: diglyceride (1-16:1, 2-16:1) transport, mitochondrial membrane-cytoplasm (reversible) | diglyceride (1-16:1, 2-16:1) [cytoplasm] => diglyceride (1-16:1, 2-16:1) [mitochondrial membrane] | several | - | - | -
r_3673: diglyceride (1-16:1, 2-16:1) transport, mitochondrial membrane-cytoplasm | diglyceride (1-16:1, 2-16:1) [mitochondrial membrane] => diglyceride (1-16:1, 2-16:1) [cytoplasm] | several | - | - | -
r_3790: diglyceride (1-16:1, 2-16:1) transport, ER membrane-Golgi membrane | diglyceride (1-16:1, 2-16:1) [endoplasmic reticulum membrane] => diglyceride (1-16:1, 2-16:1) [Golgi membrane] | several | - | - | -
r_4090: diglyceride (1-16:1, 2-16:1) [endoplasmic reticulum membrane] SLIME rxn | diglyceride (1-16:1, 2-16:1) [endoplasmic reticulum membrane] => 0.56489 diglyceride backbone [endoplasmic reticulum membrane] + 0.508826 C16:1 chain [cytoplasm] | several | - | - | -
r_3554_REV: diglyceride (1-16:0, 2-16:1) transport, cytoplasm-ER membrane (reversible) | diglyceride (1-16:0, 2-16:1) [endoplasmic reticulum membrane] => diglyceride (1-16:0, 2-16:1) [cytoplasm] | several | - | - | -
r_3588: diglyceride (1-16:0, 2-16:1) transport, cytoplasm-lipid particle | diglyceride (1-16:0, 2-16:1) [cytoplasm] => diglyceride (1-16:0, 2-16:1) [lipid particle] | several | - | - | -
r_3640_REV: diglyceride (1-16:0, 2-16:1) transport, nucleus-cytoplasm (reversible) | diglyceride (1-16:0, 2-16:1) [cytoplasm] => diglyceride (1-16:0, 2-16:1) [nucleus] | several | - | - | -
r_3640: diglyceride (1-16:0, 2-16:1) transport, nucleus-cytoplasm | diglyceride (1-16:0, 2-16:1) [nucleus] => diglyceride (1-16:0, 2-16:1) [cytoplasm] | several | - | - | -
r_3672_REV: diglyceride (1-16:0, 2-16:1) transport, mitochondrial membrane-cytoplasm (reversible) | diglyceride (1-16:0, 2-16:1) [cytoplasm] => diglyceride (1-16:0, 2-16:1) [mitochondrial membrane] | several | - | - | -
r_3672: diglyceride (1-16:0, 2-16:1) transport, mitochondrial membrane-cytoplasm | diglyceride (1-16:0, 2-16:1) [mitochondrial membrane] => diglyceride (1-16:0, 2-16:1) [cytoplasm] | several | - | - | -
r_3789: diglyceride (1-16:0, 2-16:1) transport, ER membrane-Golgi membrane | diglyceride (1-16:0, 2-16:1) [endoplasmic reticulum membrane] => diglyceride (1-16:0, 2-16:1) [Golgi membrane] | several | - | - | -
r_4088: diglyceride (1-16:0, 2-16:1) [endoplasmic reticulum membrane] SLIME rxn | diglyceride (1-16:0, 2-16:1) [endoplasmic reticulum membrane] => 0.568922 diglyceride backbone [endoplasmic reticulum membrane] + 0.256429 C16:0 chain [cytoplasm] + 0.254413 C16:1 chain [cytoplasm] | several | - | - | -
r_3280_EXP_3: TAG lipase (1-16:0, 2-18:1, 3-16:0), lipid particle | triglyceride (1-16:0, 2-18:1, 3-16:0) [lipid particle] + H2O [lipid particle] + 1.66244 prot_P40308 [cytoplasm] => H+ [lipid particle] + palmitate [lipid particle] + diglyceride (1-16:0, 2-18:1) [lipid particle] | several | 3.1.1.-, 3.1.1.3 | TGL3 | -
r_3280_EXP_4: TAG lipase (1-16:0, 2-18:1, 3-16:0), lipid particle | triglyceride (1-16:0, 2-18:1, 3-16:0) [lipid particle] + H2O [lipid particle] + 1.91319 prot_Q12043 [cytoplasm] => H+ [lipid particle] + palmitate [lipid particle] + diglyceride (1-16:0, 2-18:1) [lipid particle] | several | 3.1.1.-, 3.1.1.3 | TGL5 | -
r_3701_REV: TAG (1-16:0, 2-18:1, 3-16:0) transport, ER membrane-lipid particle (reversible) | triglyceride (1-16:0, 2-18:1, 3-16:0) [lipid particle] => triglyceride (1-16:0, 2-18:1, 3-16:0) [endoplasmic reticulum membrane] | several | - | - | -
r_3269_EXP_3: TAG lipase (1-16:1, 2-16:1, 3-16:1), lipid particle | triglyceride (1-16:1, 2-16:1, 3-16:1) [lipid particle] + H2O [lipid particle] + 1.66244 prot_P40308 [cytoplasm] => H+ [lipid particle] + palmitoleate [lipid particle] + diglyceride (1-16:1, 2-16:1) [lipid particle] | several | 3.1.1.-, 3.1.1.3 | TGL3 | -